One subsystem of AGORA2 Salmonella enterica subsp enterica serovar Agona str 06 O 05, a genome-scale metabolic model of Salmonella enterica subsp enterica serovar Agona str 06 O 05, version 2.01: 206 reactions and 68 genes (part 1 of 2).

1. 2-Acyl-1-(1-alkenyl)-sn-glycero-3-phosphate hydrolase
   2-Acyl-1-(1-Alkenyl)-Sn-Glycero-3-Phosphate + Water ⇌ 1-Alkenyl-2-acylglycerol + 2 proton + hydrogenphosphate  (cytosol)
   Genes: WP_000830109.1

2. CDPcholine:1-alkenyl-2-acylglycerol cholinephosphotransferase
   1-Alkenyl-2-acylglycerol + CDPcholine ⇌ Choline plasmalogen + CMP + proton  (cytosol)
   Genes: WP_000040012.1

3. 1-Alkyl-2-acylglycerol: choline phosphotransferase
   1-alkyl 2-acylglycerol + CDPcholine ⇌ 1-alkyl 2-acylglycerol 3-phosphocholine + CMP + Water + proton  (cytosol)
   Genes: WP_000052221.1

4. Acetyl-CoA:1-alkyl-sn-glycero-3-phosphate 2-O-acetyltransferase
   1-alkyl-sn-glycerol 3-phosphate(1-) + Acetyl-CoA + proton ⇌ 2-Acetyl-1-alkyl-sn-glycero-3-phosphate + Coenzyme A  (cytosol)
   Genes: SA06_RS18520 or WP_001263885.1

5. 14-methyl-hexa-decanoyl-ACP[acyl-carrier-protein] transferase, EC 2.3.1.180
   14-methyl-hexa-decanoyl-ACP + Coenzyme A ⇌ acyl carrier protein + fa12coa,Anteiso-C17:0 CoA Anteisoheptadecanoyl-CoA  (cytosol)
   Genes: SA06_RS19055

6. 2-methylbutanoyl-CoA[acyl-carrier-protein] transferase, EC 2.3.1.180
   2-methylbutanoyl-CoA(4-) + acyl carrier protein ⇌ 2-methylbutanoyl-ACP,2-methylbutyryl-ACP + Coenzyme A  (cytosol)
   Genes: SA06_RS19055

7. 12-methyl-tetra-decanoyl-ACP[acyl-carrier-protein] transferase, EC 2.3.1.180
   12-methyl-tetra-decanoyl-ACP + Coenzyme A ⇌ acyl carrier protein + fa4coa,Anteiso-C15:0 CoA Anteisopentadecanoyl-CoA  (cytosol)
   Genes: SA06_RS19055

8. 2-methylpropionyl-CoA[acyl-carrier-protein] transferase, EC 2.3.1.180
   acyl carrier protein + isobutyryl-CoA(4-) ⇌ 2-methylpropionyl-ACP,isobutyryl-ACP + Coenzyme A  (cytosol)
   Genes: SA06_RS19055

9. 14-methyl-pentadecanoyl-ACP[acyl-carrier-protein] transferase, EC 2.3.1.180
   14-methyl-pentadecanoyl-ACP + Coenzyme A ⇌ acyl carrier protein + fa6coa,Iso-C16:0 CoA Isohexadecanoyl-CoA  (cytosol)
   Genes: SA06_RS19055

10. 15-methyl-hexa-decanoyl-ACP[acyl-carrier-protein] transferase, EC 2.3.1.180
   15-methyl-hexa-decanoyl-ACP + Coenzyme A ⇌ acyl carrier protein + fa11coa, Iso-C17:0 CoA Isoheptadecanoyl-CoA  (cytosol)
   Genes: SA06_RS19055

11. 13-methyl-tetra-decanoyl-ACP[acyl-carrier-protein] transferase, EC 2.3.1.180
   13-methyl-tetra-decanoyl-ACP + Coenzyme A ⇌ acyl carrier protein + fa3coa,Iso-C15:0 CoA Isopentadecanoyl-CoA  (cytosol)
   Genes: SA06_RS19055

12. 12-methyl-tridecanoyl-ACP[acyl-carrier-protein] transferase, EC 2.3.1.180
   12-methyl-tridecanoyl-ACP + Coenzyme A ⇌ acyl carrier protein + fa1coa,Iso-C14:0 CoA Isotetradecanoyl-CoA  (cytosol)
   Genes: SA06_RS19055

13. 3-methylbutanoyl-CoA[acyl-carrier-protein] transferase, EC 2.3.1.180
   acyl carrier protein + Isovaleryl-CoA ⇌ 3-methylbutanoyl-ACP,isovaleryl-ACP + Coenzyme A  (cytosol)
   Genes: SA06_RS19055

14. hexadecanoyl-ACP[acyl-carrier-protein] transferase, EC 2.3.1.180
   Coenzyme A + Palmitoyl-ACP (n-C16:0ACP) ⇌ acyl carrier protein + Palmitoyl-CoA (n-C16:0CoA)  (cytosol)
   Genes: SA06_RS19055

15. stearyl-ACP[acyl-carrier-protein] transferase, EC 2.3.1.180
   Coenzyme A + Octadecanoyl-ACP (n-C18:0ACP) ⇌ acyl carrier protein + Stearoyl-CoA (n-C18:0CoA)  (cytosol)
   Genes: SA06_RS19055

16. tetradecanoyl-ACP[acyl-carrier-protein] transferase, EC 2.3.1.180
   Coenzyme A + Myristoyl-ACP (n-C14:0ACP) ⇌ acyl carrier protein + Tetradecanoyl-CoA (n-C14:0CoA)  (cytosol)
   Genes: SA06_RS19055

17. myristoyl-1-acylglycerol-3-phosphate O-acyltransferase, EC 2.3.1.51
   1-tetradecanoyl-sn-glycerol 3-phosphate + Tetradecanoyl-CoA (n-C14:0CoA) → Coenzyme A + 1,2-ditetradecanoyl-sn-glycerol 3-phosphate  (cytosol)
   Genes: SA06_RS24380 or WP_000965730.1

18. CDP-diacylglycerol synthetase (n-C14:0), EC 2.7.7.41
   CTP + proton + 1,2-ditetradecanoyl-sn-glycerol 3-phosphate → CDP-1,2-ditetradecanoylglycerol + Diphosphate  (cytosol)
   Genes: SA06_RS28025 or WP_000922422.1

19. CDP-Diacylglycerol pyrophostatase (n-C14:0), EC 3.6.1.26
   CDP-1,2-ditetradecanoylglycerol + Water → CMP + 2 proton + 1,2-ditetradecanoyl-sn-glycerol 3-phosphate  (cytosol)
   Genes: WP_000750756.1 or SA06_RS21620

20. Phosphatidylglycerol synthase (n-C14:0), EC 2.7.8.5
   CDP-1,2-ditetradecanoylglycerol + Glycerol 3-phosphate → CMP + proton + Phosphatidylglycerophosphate (ditetradecanoyl, n-C14:0)  (cytosol)
   Genes: WP_001160192.1 or SA06_RS12895

21. phosphatidylglycerol phosphate phosphatase (n-C14:0), EC 3.1.3.27
   Water + Phosphatidylglycerophosphate (ditetradecanoyl, n-C14:0) → Phosphatidylglycerol (ditetradecanoyl, n-C14:0) + hydrogenphosphate  (cytosol)
   Genes: (WP_000154063.1 or SA06_RS15975) or (SA06_RS16640 or WP_000948651.1)

22. myristoyl-cardiolipin synthase, EC 2.7.8.-
   2 Phosphatidylglycerol (ditetradecanoyl, n-C14:0) ⇌ cardiolipin (tetratetradecanoyl, n-C14:0) + Glycerol  (cytosol)
   Genes: SA06_RS26020 or SA06_RS16495

23. palmitoyl-cardiolipin synthase, EC 2.7.8.-
   2 Phosphatidylglycerol (dihexadecanoyl, n-C16:0) ⇌ cardiolipin (tetrahexadecanoyl, n-C16:0) + Glycerol  (cytosol)
   Genes: SA06_RS16495 or SA06_RS26020

24. stearoyl-cardiolipin synthase, EC 2.7.8.-
   2 Phosphatidylglycerol (dioctadecanoyl, n-C18:0) ⇌ cardiolipin (tetraoctadecanoyl, n-C18:0) + Glycerol  (cytosol)
   Genes: SA06_RS16495 or SA06_RS26020

25. anteisopentadecanoyl-cardiolipin synthase, EC 2.7.8.-
   2 Phosphatidylglycerol (12-methyl-tetradecanoyl, anteiso-C15) ⇌ cardiolipin (12-methyl-tetradecanoyl, anteiso-C15) + Glycerol  (cytosol)
   Genes: SA06_RS26020 or SA06_RS16495

26. anteisoheptadecanoyl-cardiolipin synthase, EC 2.7.8.-
   2 Phosphatidylglycerol (14-methyl-hexadecanoyl, anteiso-C17) ⇌ cardiolipin (14-methyl-hexadecanoyl, anteiso-C17) + Glycerol  (cytosol)
   Genes: SA06_RS16495 or SA06_RS26020

27. isotetradecanoyl-cardiolipin synthase, EC 2.7.8.-
   2 Phosphatidylglycerol (12-methyltridecanoyl, iso-C14) ⇌ cardiolipin (12-methyl-tridecanoyl, iso-C14) + Glycerol  (cytosol)
   Genes: SA06_RS16495 or SA06_RS26020

28. isopentadecanoyl-cardiolipin synthase, EC 2.7.8.-
   2 Phosphatidylglycerol (13-methyltetradecanoyl, iso-C15) ⇌ cardiolipin (13-methyl-tetradecanoyl, iso-C15) + Glycerol  (cytosol)
   Genes: SA06_RS16495 or SA06_RS26020

29. isohexadecanoyl-cardiolipin synthase, EC 2.7.8.-
   2 Phosphatidylglycerol (14-methylpentadecanoyl, iso-C16) ⇌ cardiolipin (14-methyl-pentadecanoyl, iso-C16) + Glycerol  (cytosol)
   Genes: SA06_RS16495 or SA06_RS26020

30. isoheptadecanoyl-cardiolipin synthase, EC 2.7.8.-
   2 Phosphatidylglycerol (15-methyl-hexadecanoyl, iso-C17) ⇌ cardiolipin (15-methyl-hexadecanoyl, iso-C17) + Glycerol  (cytosol)
   Genes: SA06_RS16495 or SA06_RS26020

31. Glycerol dehydrogenase, EC 1.1.1.6
   Glycerol + Nicotinamide adenine dinucleotide → glycerone + proton + Nicotinamide adenine dinucleotide - reduced  (cytosol)
   Genes: (SA06_RS21840 or SA06_RS29105 or WP_000258843.1 or SA06_RS10480 or WP_000374043.1) or (SA06_RS29105 or WP_000258843.1 or SA06_RS21840 or SA06_RS10480 or WP_000374043.1)

32. Glycerol Kinase, EC 2.7.1.30
   ATP + Glycerol → ADP + Glycerol 3-phosphate + proton  (cytosol)
   Genes: WP_000136808.1 or SA06_RS21725

33. glycerol-3-phosphate acyltransferase (C12:0), EC 2.3.1.15
   Dodecanoyl-ACP (n-C12:0ACP) + Glycerol 3-phosphate → 1-acyl-sn-glycerol 3-phosphate(2-) + acyl carrier protein  (cytosol)
   Genes: (SA06_RS13885 or WP_001272784.1) or (SA06_RS19065 and SA06_RS26585)

34. 1-tetradecanoyl-sn-glycerol 3-phosphate O-acyltransferase (n-C12:0), EC 2.3.1.51
   1-acyl-sn-glycerol 3-phosphate(2-) + Dodecanoyl-ACP (n-C12:0ACP) → acyl carrier protein + 1,2-didodecanoyl-sn-glycerol 3-phosphate  (cytosol)
   Genes: SA06_RS24380 or WP_000965730.1

35. CDP-diacylglycerol synthetase (n-C12:0), EC 2.7.7.41
   CTP + proton + 1,2-didodecanoyl-sn-glycerol 3-phosphate → CDP-1,2-didodecanoylglycerol + Diphosphate  (cytosol)
   Genes: SA06_RS28025 or WP_000922422.1

36. CDP-Diacylglycerol pyrophostatase (n-C12:0), EC 3.6.1.26
   CDP-1,2-didodecanoylglycerol + Water → CMP + 2 proton + 1,2-didodecanoyl-sn-glycerol 3-phosphate  (cytosol)
   Genes: SA06_RS21620 or WP_000750756.1

37. Phosphatidylglycerol synthase (n-C12:0), EC 2.7.8.5
   CDP-1,2-didodecanoylglycerol + Glycerol 3-phosphate → CMP + proton + Phosphatidylglycerophosphate (didodecanoyl, n-C12:0)  (cytosol)
   Genes: WP_001160192.1 or SA06_RS12895

38. phosphatidylglycerol phosphate phosphatase (n-C14:0), EC 3.1.3.27
   Water + Phosphatidylglycerophosphate (didodecanoyl, n-C12:0) → Phosphatidylglycerol (didodecanoyl, n-C12:0) + hydrogenphosphate  (cytosol)
   Genes: (WP_000154063.1 or SA06_RS15975) or (SA06_RS16640 or WP_000948651.1)

39. Phosphatidylserine syntase (n-C12:0), EC 2.7.8.8
   CDP-1,2-didodecanoylglycerol + L-serine → CMP + proton + phosphatidylserine (didodecanoyl, n-C12:0)  (cytosol)
   Genes: SA06_RS24505

40. Phosphatidylserine decarboxylase (n-C12:0), EC 4.1.1.65
   proton + phosphatidylserine (didodecanoyl, n-C12:0) → Carbon dioxide + phosphatidylethanolamine (didodecanoyl, n-C12:0)  (cytosol)
   Genes: SA06_RS17895

41. Lysophospholipase L1 (2-acylglycerophosphotidate, n-C12:0), EC 3.1.1.5
   1-acyl-sn-glycerol 3-phosphate(2-) + Water → laurate + Glycerol 3-phosphate + proton  (cytosol)
   Genes: WP_000487685.1 or SA06_RS25315

42. glycerol-3-phosphate acyltransferase (C14:0), EC 2.3.1.15
   Glycerol 3-phosphate + Myristoyl-ACP (n-C14:0ACP) → 1-tetradecanoyl-sn-glycerol 3-phosphate + acyl carrier protein  (cytosol)
   Genes: (WP_001272784.1 or SA06_RS13885) or (SA06_RS26585 and SA06_RS19065)

43. 1-tetradecanoyl-sn-glycerol 3-phosphate O-acyltransferase (n-C14:0), EC 2.3.1.51
   1-tetradecanoyl-sn-glycerol 3-phosphate + Myristoyl-ACP (n-C14:0ACP) → acyl carrier protein + 1,2-ditetradecanoyl-sn-glycerol 3-phosphate  (cytosol)
   Genes: SA06_RS24380 or WP_000965730.1

44. Lysophospholipase L1 (2-acylglycerophosphotidate, n-C14:0), EC 3.1.1.5
   1-tetradecanoyl-sn-glycerol 3-phosphate + Water → Glycerol 3-phosphate + proton + tetradecanoate (n-C14:0)  (cytosol)
   Genes: WP_000487685.1 or SA06_RS25315

45. glycerol-3-phosphate acyltransferase (C14:1), EC 2.3.1.15
   Glycerol 3-phosphate + cis-tetradec-7-enoyl-[acyl-carrier protein] (n-C14:1) → 1-tetradec-7-enoyl-sn-glycerol 3-phosphate + acyl carrier protein  (cytosol)
   Genes: (WP_001272784.1 or SA06_RS13885) or (SA06_RS19065 and SA06_RS26585)

46. 1-tetradec-7-enoyl-sn-glycerol 3-phosphate O-acyltransferase (n-C14:1), EC 2.3.1.51
   1-tetradec-7-enoyl-sn-glycerol 3-phosphate + cis-tetradec-7-enoyl-[acyl-carrier protein] (n-C14:1) → acyl carrier protein + 1,2-ditetradec-7-enoyl-sn-glycerol 3-phosphate  (cytosol)
   Genes: WP_000965730.1 or SA06_RS24380

47. CDP-diacylglycerol synthetase (n-C14:1), EC 2.7.7.41
   CTP + proton + 1,2-ditetradec-7-enoyl-sn-glycerol 3-phosphate → CDP-1,2-ditetradec-7-enoylglycerol + Diphosphate  (cytosol)
   Genes: SA06_RS28025 or WP_000922422.1

48. CDP-Diacylglycerol pyrophostatase (n-C14:1), EC 3.6.1.26
   CDP-1,2-ditetradec-7-enoylglycerol + Water → CMP + 2 proton + 1,2-ditetradec-7-enoyl-sn-glycerol 3-phosphate  (cytosol)
   Genes: WP_000750756.1 or SA06_RS21620

49. Phosphatidylglycerol synthase (n-C14:1), EC 2.7.8.5
   CDP-1,2-ditetradec-7-enoylglycerol + Glycerol 3-phosphate → CMP + proton + Phosphatidylglycerophosphate (ditetradec-7-enoyl, n-C14:1)  (cytosol)
   Genes: WP_001160192.1 or SA06_RS12895

50. phosphatidylglycerol phosphate phosphatase (n-C14:1), EC 3.1.3.27
   Water + Phosphatidylglycerophosphate (ditetradec-7-enoyl, n-C14:1) → Phosphatidylglycerol (ditetradec-7-enoyl, n-C14:1) + hydrogenphosphate  (cytosol)
   Genes: (WP_000154063.1 or SA06_RS15975) or (WP_000948651.1 or SA06_RS16640)

51. Phosphatidylserine syntase (n-C14:1), EC 2.7.8.8
   CDP-1,2-ditetradec-7-enoylglycerol + L-serine → CMP + proton + phosphatidylserine (ditetradec-7-enoyl, n-C14:1)  (cytosol)
   Genes: SA06_RS24505

52. Phosphatidylserine decarboxylase (n-C14:1), EC 4.1.1.65
   proton + phosphatidylserine (ditetradec-7-enoyl, n-C14:1) → Carbon dioxide + phosphatidylethanolamine (ditetradec-7-enoyl, n-C14:1)  (cytosol)
   Genes: SA06_RS17895

53. Lysophospholipase L1 (2-acylglycerophosphotidate, n-C14:1), EC 3.1.1.5
   1-tetradec-7-enoyl-sn-glycerol 3-phosphate + Water → Glycerol 3-phosphate + proton + tetradecenoate (n-C14:1)  (cytosol)
   Genes: WP_000487685.1 or SA06_RS25315

54. glycerol-3-phosphate acyltransferase (C16:0), EC 2.3.1.15
   Glycerol 3-phosphate + Palmitoyl-ACP (n-C16:0ACP) → 1-hexadecanoyl-sn-glycerol 3-phosphate + acyl carrier protein  (cytosol)
   Genes: (WP_001272784.1 or SA06_RS13885) or (SA06_RS26585 and SA06_RS19065)

55. palmitoyl-1-acylglycerol-3-phosphate O-acyltransferase, EC 2.3.1.51
   1-hexadecanoyl-sn-glycerol 3-phosphate + Palmitoyl-CoA (n-C16:0CoA) → Coenzyme A + 1,2-dihexadecanoyl-sn-glycerol 3-phosphate  (cytosol)
   Genes: SA06_RS24380 or WP_000965730.1

56. CDP-diacylglycerol synthetase (n-C16:0), EC 2.7.7.41
   CTP + proton + 1,2-dihexadecanoyl-sn-glycerol 3-phosphate → CDP-1,2-dihexadecanoylglycerol + Diphosphate  (cytosol)
   Genes: WP_000922422.1 or SA06_RS28025

57. CDP-Diacylglycerol pyrophostatase (n-C16:0), EC 3.6.1.26
   CDP-1,2-dihexadecanoylglycerol + Water → CMP + 2 proton + 1,2-dihexadecanoyl-sn-glycerol 3-phosphate  (cytosol)
   Genes: WP_000750756.1 or SA06_RS21620

58. Phosphatidylglycerol synthase (n-C16:0), EC 2.7.8.5
   CDP-1,2-dihexadecanoylglycerol + Glycerol 3-phosphate → CMP + proton + Phosphatidylglycerophosphate (dihexadecanoyl, n-C16:0)  (cytosol)
   Genes: SA06_RS12895 or WP_001160192.1

59. phosphatidylglycerol phosphate phosphatase (n-C16:0), EC 3.1.3.27
   Water + Phosphatidylglycerophosphate (dihexadecanoyl, n-C16:0) → Phosphatidylglycerol (dihexadecanoyl, n-C16:0) + hydrogenphosphate  (cytosol)
   Genes: (WP_000154063.1 or SA06_RS15975) or (WP_000948651.1 or SA06_RS16640)

60. Phosphatidylserine syntase (n-C16:0), EC 2.7.8.8
   CDP-1,2-dihexadecanoylglycerol + L-serine → CMP + proton + phosphatidylserine (dihexadecanoyl, n-C16:0)  (cytosol)
   Genes: SA06_RS24505

61. Phosphatidylserine decarboxylase (n-C16:0), EC 4.1.1.65
   proton + phosphatidylserine (dihexadecanoyl, n-C16:0) → Carbon dioxide + phosphatidylethanolamine (dihexadecanoyl, n-C16:0)  (cytosol)
   Genes: SA06_RS17895

62. 1-hexadecanoyl-sn-glycerol 3-phosphate O-acyltransferase (n-C16:0), EC 2.3.1.51
   1-hexadecanoyl-sn-glycerol 3-phosphate + Palmitoyl-ACP (n-C16:0ACP) → acyl carrier protein + 1,2-dihexadecanoyl-sn-glycerol 3-phosphate  (cytosol)
   Genes: SA06_RS24380 or WP_000965730.1

63. Lysophospholipase L1 (2-acylglycerophosphotidate, n-C16:0), EC 3.1.1.5
   1-hexadecanoyl-sn-glycerol 3-phosphate + Water → Glycerol 3-phosphate + proton + Hexadecanoate (n-C16:0)  (cytosol)
   Genes: SA06_RS25315 or WP_000487685.1

64. glycerol-3-phosphate acyltransferase (C16:1), EC 2.3.1.15
   Glycerol 3-phosphate + cis-hexadec-9-enoyl-[acyl-carrier protein] (n-C16:1) → 1-hexadec-9-enoyl-sn-glycerol 3-phosphate + acyl carrier protein  (cytosol)
   Genes: (WP_001272784.1 or SA06_RS13885) or (SA06_RS26585 and SA06_RS19065)

65. 1-hexadec-7-enoyl-sn-glycerol 3-phosphate O-acyltransferase (n-C16:1), EC 2.3.1.51
   1-hexadec-9-enoyl-sn-glycerol 3-phosphate + cis-hexadec-9-enoyl-[acyl-carrier protein] (n-C16:1) → acyl carrier protein + 1,2-dihexadec-9-enoyl-sn-glycerol 3-phosphate  (cytosol)
   Genes: WP_000965730.1 or SA06_RS24380

66. CDP-diacylglycerol synthetase (n-C16:1), EC 2.7.7.41
   CTP + proton + 1,2-dihexadec-9-enoyl-sn-glycerol 3-phosphate → CDP-1,2-dihexadec-9-enoylglycerol + Diphosphate  (cytosol)
   Genes: WP_000922422.1 or SA06_RS28025

67. CDP-Diacylglycerol pyrophostatase (n-C16:1), EC 3.6.1.26
   CDP-1,2-dihexadec-9-enoylglycerol + Water → CMP + 2 proton + 1,2-dihexadec-9-enoyl-sn-glycerol 3-phosphate  (cytosol)
   Genes: WP_000750756.1 or SA06_RS21620

68. Phosphatidylglycerol synthase (n-C16:1), EC 2.7.8.5
   CDP-1,2-dihexadec-9-enoylglycerol + Glycerol 3-phosphate → CMP + proton + Phosphatidylglycerophosphate (dihexadec-9-enoyl, n-C16:1)  (cytosol)
   Genes: SA06_RS12895 or WP_001160192.1

69. phosphatidylglycerol phosphate phosphatase (n-C16:1), EC 3.1.3.27
   Water + Phosphatidylglycerophosphate (dihexadec-9-enoyl, n-C16:1) → Phosphatidylglycerol (dihexadec-9-enoyl, n-C16:1) + hydrogenphosphate  (cytosol)
   Genes: (WP_000154063.1 or SA06_RS15975) or (SA06_RS16640 or WP_000948651.1)

70. Phosphatidylserine syntase (n-C16:1), EC 2.7.8.8
   CDP-1,2-dihexadec-9-enoylglycerol + L-serine → CMP + proton + phosphatidylserine (dihexadec-9-enoyl, n-C16:1)  (cytosol)
   Genes: SA06_RS24505

71. Phosphatidylserine decarboxylase (n-C16:1), EC 4.1.1.65
   proton + phosphatidylserine (dihexadec-9-enoyl, n-C16:1) → Carbon dioxide + phosphatidylethanolamine (dihexadec-9enoyl, n-C16:1)  (cytosol)
   Genes: SA06_RS17895

72. Lysophospholipase L1 (2-acylglycerophosphotidate, n-C16:1), EC 3.1.1.5
   1-hexadec-9-enoyl-sn-glycerol 3-phosphate + Water → Glycerol 3-phosphate + proton + Hexadecenoate (n-C16:1)  (cytosol)
   Genes: WP_000487685.1 or SA06_RS25315

73. glycerol-3-phosphate acyltransferase (C18:0), EC 2.3.1.15
   Glycerol 3-phosphate + Octadecanoyl-ACP (n-C18:0ACP) → 1-octadecanoyl-sn-glycerol 3-phosphate + acyl carrier protein  (cytosol)
   Genes: (SA06_RS13885 or WP_001272784.1) or (SA06_RS26585 and SA06_RS19065)

74. stearoyl-1-acylglycerol-3-phosphate O-acyltransferase, EC 2.3.1.51
   1-octadecanoyl-sn-glycerol 3-phosphate + Stearoyl-CoA (n-C18:0CoA) → Coenzyme A + 1,2-dioctadecanoyl-sn-glycerol 3-phosphate  (cytosol)
   Genes: SA06_RS24380 or WP_000965730.1

75. CDP-diacylglycerol synthetase (n-C18:0), EC 2.7.7.41
   CTP + proton + 1,2-dioctadecanoyl-sn-glycerol 3-phosphate → CDP-1,2-dioctadecanoylglycerol + Diphosphate  (cytosol)
   Genes: WP_000922422.1 or SA06_RS28025

76. CDP-Diacylglycerol pyrophostatase (n-C18:0), EC 3.6.1.26
   CDP-1,2-dioctadecanoylglycerol + Water → CMP + 2 proton + 1,2-dioctadecanoyl-sn-glycerol 3-phosphate  (cytosol)
   Genes: SA06_RS21620 or WP_000750756.1

77. Phosphatidylglycerol synthase (n-C18:0), EC 2.7.8.5
   CDP-1,2-dioctadecanoylglycerol + Glycerol 3-phosphate → CMP + proton + Phosphatidylglycerophosphate (dioctadecanoyl, n-C18:0)  (cytosol)
   Genes: SA06_RS12895 or WP_001160192.1

78. phosphatidylglycerol phosphate phosphatase (n-C18:0), EC 3.1.3.27
   Water + Phosphatidylglycerophosphate (dioctadecanoyl, n-C18:0) → Phosphatidylglycerol (dioctadecanoyl, n-C18:0) + hydrogenphosphate  (cytosol)
   Genes: (SA06_RS15975 or WP_000154063.1) or (WP_000948651.1 or SA06_RS16640)

79. Phosphatidylserine syntase (n-C18:0), EC 2.7.8.8
   CDP-1,2-dioctadecanoylglycerol + L-serine → CMP + proton + phosphatidylserine (dioctadecanoyl, n-C18:0)  (cytosol)
   Genes: SA06_RS24505

80. Phosphatidylserine decarboxylase (n-C18:0), EC 4.1.1.65
   proton + phosphatidylserine (dioctadecanoyl, n-C18:0) → Carbon dioxide + phosphatidylethanolamine (dioctadecanoyl, n-C18:0)  (cytosol)
   Genes: SA06_RS17895

81. 1-octadecanoyl-sn-glycerol 3-phosphate O-acyltransferase (n-C18:0), EC 2.3.1.51
   1-octadecanoyl-sn-glycerol 3-phosphate + Octadecanoyl-ACP (n-C18:0ACP) → acyl carrier protein + 1,2-dioctadecanoyl-sn-glycerol 3-phosphate  (cytosol)
   Genes: WP_000965730.1 or SA06_RS24380

82. Lysophospholipase L1 (2-acylglycerophosphotidate, n-C18:0), EC 3.1.1.5
   1-octadecanoyl-sn-glycerol 3-phosphate + Water → Glycerol 3-phosphate + proton + octadecanoate (n-C18:0)  (cytosol)
   Genes: WP_000487685.1 or SA06_RS25315

83. glycerol-3-phosphate acyltransferase (C18:1), EC 2.3.1.15
   Glycerol 3-phosphate + cis-octadec-11-enoyl-[acyl-carrier protein] (n-C18:1) → 1-octadec-11-enoyl-sn-glycerol 3-phosphate + acyl carrier protein  (cytosol)
   Genes: (WP_001272784.1 or SA06_RS13885) or (SA06_RS26585 and SA06_RS19065)

84. 1-octadec-7-enoyl-sn-glycerol 3-phosphate O-acyltransferase (n-C18:1), EC 2.3.1.51
   1-octadec-11-enoyl-sn-glycerol 3-phosphate + cis-octadec-11-enoyl-[acyl-carrier protein] (n-C18:1) → acyl carrier protein + 1,2-dioctadec-11-enoyl-sn-glycerol 3-phosphate  (cytosol)
   Genes: SA06_RS24380 or WP_000965730.1

85. CDP-diacylglycerol synthetase (n-C18:1), EC 2.7.7.41
   CTP + proton + 1,2-dioctadec-11-enoyl-sn-glycerol 3-phosphate → CDP-1,2-dioctadec-11-enoylglycerol + Diphosphate  (cytosol)
   Genes: SA06_RS28025 or WP_000922422.1

86. CDP-Diacylglycerol pyrophostatase (n-C18:1), EC 3.6.1.26
   CDP-1,2-dioctadec-11-enoylglycerol + Water → CMP + 2 proton + 1,2-dioctadec-11-enoyl-sn-glycerol 3-phosphate  (cytosol)
   Genes: WP_000750756.1 or SA06_RS21620

87. Phosphatidylglycerol synthase (n-C18:1), EC 2.7.8.5
   CDP-1,2-dioctadec-11-enoylglycerol + Glycerol 3-phosphate → CMP + proton + Phosphatidylglycerophosphate (dioctadec-11-enoyl, n-C18:1)  (cytosol)
   Genes: SA06_RS12895 or WP_001160192.1

88. phosphatidylglycerol phosphate phosphatase (n-C18:1), EC 3.1.3.27
   Water + Phosphatidylglycerophosphate (dioctadec-11-enoyl, n-C18:1) → Phosphatidylglycerol (dioctadec-11-enoyl, n-C18:1) + hydrogenphosphate  (cytosol)
   Genes: (SA06_RS15975 or WP_000154063.1) or (WP_000948651.1 or SA06_RS16640)

89. Phosphatidylserine syntase (n-C18:1), EC 2.7.8.8
   CDP-1,2-dioctadec-11-enoylglycerol + L-serine → CMP + proton + phosphatidylserine (dioctadec-11-enoyl, n-C18:1)  (cytosol)
   Genes: SA06_RS24505

90. Phosphatidylserine decarboxylase (n-C18:1), EC 4.1.1.65
   proton + phosphatidylserine (dioctadec-11-enoyl, n-C18:1) → Carbon dioxide + phosphatidylethanolamine (dioctadec-11-enoyl, n-C18:1)  (cytosol)
   Genes: SA06_RS17895

91. Lysophospholipase L1 (2-acylglycerophosphotidate, n-C18:1), EC 3.1.1.5
   1-octadec-11-enoyl-sn-glycerol 3-phosphate + Water → Glycerol 3-phosphate + proton + octadecenoate (n-C18:1)  (cytosol)
   Genes: WP_000487685.1 or SA06_RS25315

92. anteisopentadecanoyl-glycerol-3-phosphate O-acyltransferase, EC 2.3.1.15
   fa4coa,Anteiso-C15:0 CoA Anteisopentadecanoyl-CoA + Glycerol 3-phosphate + proton → 1-anteisopentadecanoyl-sn-glycerol 3-phosphate (12-methyl-tetradecanoyl, anteiso-C15) + Coenzyme A  (cytosol)
   Genes: (SA06_RS13885 or WP_001272784.1) or (SA06_RS19065 and SA06_RS26585)

93. anteisopentadecanoyl-1-acylglycerol-3-phosphate O-acyltransferase, EC 2.3.1.51
   1-anteisopentadecanoyl-sn-glycerol 3-phosphate (12-methyl-tetradecanoyl, anteiso-C15) + fa4coa,Anteiso-C15:0 CoA Anteisopentadecanoyl-CoA → Coenzyme A + proton + 1,2-dianteisopentadecanoyl-sn-glycerol 3-phosphate (12-methyl-tetradecanoyl, anteiso-C15)  (cytosol)
   Genes: WP_000965730.1 or SA06_RS24380

94. anteisopentadecanoyl-phosphatidate cytidylyltransferase, EC 2.7.7.41
   CTP + proton + 1,2-dianteisopentadecanoyl-sn-glycerol 3-phosphate (12-methyl-tetradecanoyl, anteiso-C15) → CDP-1,2-dianteisopentadecanoylglycerol (12-methyl-tetradecanoyl, anteiso-C15) + Diphosphate  (cytosol)
   Genes: SA06_RS28025 or WP_000922422.1

95. anteisopentadecanoyl-CDPdiacylglycerolsn-glycerol-3-phosphate 3-phosphatidyltransferase, EC 2.7.8.5
   CDP-1,2-dianteisopentadecanoylglycerol (12-methyl-tetradecanoyl, anteiso-C15) + Glycerol 3-phosphate → CMP + proton + Phosphatidylglycerophosphate (12-methyl-tetradecanoyl, anteiso-C15)  (cytosol)
   Genes: WP_001160192.1 or SA06_RS12895

96. anteisopentadecanoyl-Phosphatidylglycerophosphate phosphohydrolase, EC 3.1.3.27
   Water + Phosphatidylglycerophosphate (12-methyl-tetradecanoyl, anteiso-C15) → Phosphatidylglycerol (12-methyl-tetradecanoyl, anteiso-C15) + hydrogenphosphate  (cytosol)
   Genes: (SA06_RS15975 or WP_000154063.1) or (SA06_RS16640 or WP_000948651.1)

97. anteisopentadecanoyl-CDPdiacylglycerol-serine O-phosphatidyltransferase, EC 2.7.8.8
   CDP-1,2-dianteisopentadecanoylglycerol (12-methyl-tetradecanoyl, anteiso-C15) + L-serine → CMP + proton + Phosphatidylserine (12-methyl-tetradecanoyl, anteiso-C15)  (cytosol)
   Genes: SA06_RS24505

98. anteisopentadecanoyl-phosphatidylserine decarboxylase, EC 4.1.1.65
   proton + Phosphatidylserine (12-methyl-tetradecanoyl, anteiso-C15) → Carbon dioxide + Phosphatidylethanolamine (12-methyl-tetradecanoyl, anteiso-C15)  (cytosol)
   Genes: SA06_RS17895

99. anteisoheptadecanoyl-glycerol-3-phosphate O-acyltransferase, EC 2.3.1.15
   fa12coa,Anteiso-C17:0 CoA Anteisoheptadecanoyl-CoA + Glycerol 3-phosphate → 1-anteisoheptadecanoyl-sn-glycerol 3-phosphate (14-methyl-hexadecanoyl, anteiso-C17) + Coenzyme A  (cytosol)
   Genes: (SA06_RS13885 or WP_001272784.1) or (SA06_RS26585 and SA06_RS19065)

100. anteisoheptadecanoyl-1-acylglycerol-3-phosphate O-acyltransferase, EC 2.3.1.51
   1-anteisoheptadecanoyl-sn-glycerol 3-phosphate (14-methyl-hexadecanoyl, anteiso-C17) + fa12coa,Anteiso-C17:0 CoA Anteisoheptadecanoyl-CoA → Coenzyme A + 1,2-dianteisoheptadecanoyl-sn-glycerol 3-phosphate (14-methyl-hexadecanoyl, anteiso-C17)  (cytosol)
   Genes: WP_000965730.1 or SA06_RS24380

101. anteisoheptadecanoyl-phosphatidate cytidylyltransferase, EC 2.7.7.41
   CTP + proton + 1,2-dianteisoheptadecanoyl-sn-glycerol 3-phosphate (14-methyl-hexadecanoyl, anteiso-C17) → CDP-1,2-dianteisoheptadecanoylglycerol (14-methyl-hexadecanoyl, anteiso-C17) + Diphosphate  (cytosol)
   Genes: WP_000922422.1 or SA06_RS28025

102. anteisoheptadecanoyl-CDPdiacylglycerolsn-glycerol-3-phosphate 3-phosphatidyltransferase, EC 2.7.8.5
   CDP-1,2-dianteisoheptadecanoylglycerol (14-methyl-hexadecanoyl, anteiso-C17) + Glycerol 3-phosphate → CMP + proton + Phosphatidylglycerophosphate (14-methyl-hexadecanoyl, anteiso-C17)  (cytosol)
   Genes: WP_001160192.1 or SA06_RS12895

103. anteisoheptadecanoyl-Phosphatidylglycerophosphate phosphohydrolase, EC 3.1.3.27
   Water + Phosphatidylglycerophosphate (14-methyl-hexadecanoyl, anteiso-C17) → Phosphatidylglycerol (14-methyl-hexadecanoyl, anteiso-C17) + hydrogenphosphate  (cytosol)
   Genes: (WP_000154063.1 or SA06_RS15975) or (WP_000948651.1 or SA06_RS16640)

104. anteisoheptadecanoyl-CDPdiacylglycerol-serine O-phosphatidyltransferase, EC 2.7.8.8
   CDP-1,2-dianteisoheptadecanoylglycerol (14-methyl-hexadecanoyl, anteiso-C17) + L-serine → CMP + proton + Phosphatidylserine (14-methyl-hexadecanoyl, anteiso-C17)  (cytosol)
   Genes: SA06_RS24505

105. anteisoheptadecanoyl-phosphatidylserine decarboxylase, EC 4.1.1.65
   proton + Phosphatidylserine (14-methyl-hexadecanoyl, anteiso-C17) → Carbon dioxide + Phosphatidylethanolamine (14-methyl-hexadecanoyl, anteiso-C17)  (cytosol)
   Genes: SA06_RS17895

Subsystem: Glycerophospholipid metabolism